MetaCyc:L-arginine biosynthesis II (acetyl cycle) in an organism or community that the file does not name
Subsystem of Model Exported from COBRA Toolbox (emilpaulitz/PCM), a genome-scale metabolic model of an organism or community that the file does not name. It holds 10 reactions and 13 genes.

1. 2-(Nomega-L-arginino)succinate arginine-lyase (fumarate-forming) (R01086), EC 4.3.2.1
   N-(L-Arginino)succinate ⇌ L-Arginine + 2 H+, proton + Fumarate  (chloroplast)
   Genes: ATTsu_0_5G19230
   Rhea 24020, 24021; KEGG R01086; MetaNetX MNXR138059

2. N2-Acetyl-L-ornithine:L-glutamate N-acetyltransferase (R02282), EC 2.3.1.35
   Glutamate + H+, proton + N-Acetylornithine → L-Ornithine + N-Acetyl-L-glutamate  (chloroplast)
   Genes: ATTsu_0_2G36580
   Rhea 15349, 15350; KEGG R02282; MetaNetX MNXR102221

3. Carbamoyl-phosphate:L-ornithine carbamoyltransferase (R01398), EC 2.1.3.3
   L-Ornithine + Carbamoyl phosphate ⇌ Orthophosphate + L-Citrulline  (chloroplast)
   Genes: ATTsu_0_1G67770
   Rhea 19513, 19514; KEGG R01398; MetaNetX MNXR102137

4. L-Citrulline:L-aspartate ligase (AMP-forming) (R01954), EC 6.3.4.5
   Adenosine 5-triphosphate + Aspartate + L-Citrulline → Diphosphate, Pyrophosphate + Adenosine 5-monophosphate + N-(L-Arginino)succinate  (chloroplast)
   Genes: ATTsu_0_4G31970
   Rhea 10932, 10933; KEGG R01954; MetaNetX MNXR138060

5. ATP:N-acetyl-L-glutamate 5-phosphotransferase (R02649), EC 2.7.2.8
   Adenosine 5-triphosphate + H+, proton + N-Acetyl-L-glutamate ⇌ Adenosine 5-diphosphate + N-Acetyl-L-glutamate 5-phosphate  (chloroplast)
   Genes: ATTsu_0_3G53020
   Rhea 14629, 14630; KEGG R02649; MetaNetX MNXR95256

6. N-acetyl-L-glutamate-5-semialdehyde:NADP+ 5-oxidoreductase (phosphrylating) (R03443), EC 1.2.1.38
   NADP+ + Orthophosphate + H+, proton + N-Acetyl-L-glutamate 5-semialdehyde ⇌ NADPH + N-Acetyl-L-glutamate 5-phosphate  (chloroplast)
   Genes: ATTsu_0_2G19800
   Rhea 21588, 21589; KEGG R03443; MetaNetX MNXR95530

7. acetyl-CoA:L-glutamate N-acetyltransferase (R00259), EC 2.3.1.1
   [FA0705] CoA 2:0 [Acetyl coenzyme A] + Glutamate + H+, proton ⇌ CoA + N-Acetyl-L-glutamate  (chloroplast)
   Genes: At2g22910 or At2g37500 or At4g37670
   Rhea 24292, 24293; KEGG R00259; MetaNetX MNXR190531

8. N2-Acetyl-L-ornithine:2-oxoglutarate aminotransferase (R02283), EC 2.6.1.11
   alpha-Ketoglutarate, 2-Oxoglutarate + H+, proton + N-Acetylornithine ⇌ Glutamate + N-Acetyl-L-glutamate 5-semialdehyde  (chloroplast)
   Genes: ATTsu_0_1G72750
   Rhea 18049, 18050; KEGG R02283; MetaNetX MNXR95388

9. Gln synthetase (GlnS_h), EC 6.3.1.2
   Adenosine 5-triphosphate + Ammonia + Glutamate → Adenosine 5-diphosphate + Orthophosphate + Glutamine + H+, proton  (chloroplast)
   Genes: ATTsu_0_5G36030
   Rhea 16169, 16170; KEGG R00253; MetaNetX MNXR100024

10. CBP synthase (CBPS_h), EC 6.3.5.5
   H2O, water + 2 Adenosine 5-triphosphate + Glutamine + Bicarbonate → 2 Adenosine 5-diphosphate + Orthophosphate + Glutamate + 2 H+, proton + Carbamoyl phosphate  (chloroplast)
   Genes: ATTsu_0_1G36680 and ATTsu_0_3G36750
   Rhea 18633, 18634; KEGG R00575; MetaNetX MNXR96485

Genes: ATTsu_0_5G19230, ATTsu_0_1G67770, ATTsu_0_4G31970, ATTsu_0_2G36580, ATTsu_0_1G72750, ATTsu_0_3G53020, ATTsu_0_2G19800, ATTsu_0_1G36680, ATTsu_0_3G36750, ATTsu_0_5G36030, At2g22910, At2g37500, At4g37670